One subsystem of P3_C9 (Mvgnu/glyclact), a genome-scale metabolic model of an organism or community that the file does not name: 3 reactions and 4 genes.
The model file names no subsystems; reactions are grouped by the subsystem or pathway that their identifiers have in BiGG, VMH, KEGG or MetaCyc, so a group may be only a fragment of its pathway.

1. Aldehyde dehydrogenase  formaldehyde  NAD, EC 1.2.1.46
   Formaldehyde + H2O + NAD+ -> Formate + 2 H+ + NADH  (cytosol)
   Genes: ANFKBPLA_00773 or ANFKBPLA_02003 or ANFKBPLA_02929

2. CMCBTFL
   Carboxymycobactin T (R=8 carbon, final carbon is carboxyl group) [cytosol] + Iron (Fe3+) [extracellular space] -> Iron(III) chelated carboxymycobactin T (R=8 carbon, final carbon is carboxyl group) [cytosol]
   Genes: ANFKBPLA_00005

3. CMCBTFU
   Iron(III) chelated carboxymycobactin T (R=8 carbon, final carbon is carboxyl group) -> Carboxymycobactin T (R=8 carbon, final carbon is carboxyl group) + Iron (Fe3+) + H+  (cytosol)
   Genes: ANFKBPLA_00005

Genes: ANFKBPLA_00773, ANFKBPLA_02003, ANFKBPLA_02929, ANFKBPLA_00005

Subsystem: Redox Metabolism